One subsystem of Path2Models BMID000000141774, a genome-scale metabolic model of Polaromonas sp. (strain JS666 / ATCC BAA-500): 1 reaction and 4 genes.
The model assigns no subsystems; reactions are grouped by the KEGG pathway of their KEGG reaction, so a group may be only a fragment of its pathway. Arrows are two-way because the pipeline did not curate directions.

reaction | equation | compartment | EC | gene rule | PMID
Acetyl-CoA:carbon-dioxide ligase (ADP-forming) | H(+) + malonyl-CoA(5-) + ADP + phosphate <=> acetyl-CoA(4-) + ATP + bicarbonate | intracellular | 6.4.1.2 | Bpro_1099 or Bpro_1100 or Bpro_2863 or Bpro_3618 | -

Genes: Bpro_1099, Bpro_1100, Bpro_2863, Bpro_3618

Subsystem: Tetracycline biosynthesis